Cardiolipin Biosynthesis CL(8:0/8:0/8:0/a-25:0) (SMP0346182)

Organism: Mus musculus
Category: Metabolite Pathway / Metabolic

Description:
Cardiolipin (CL) is an important component of the inner mitochondrial membrane where it constitutes about 20% of the total lipid composition. It is essential for the optimal function of numerous enzymes that are involved in mitochondrial energy metabolism (Wikipedia). Cardiolipin biosynthesis occurs mainly in the mitochondria, but there also exists an alternative synthesis route for CDP-diacylglycerol that takes place in the endoplasmic reticulum. This second route may supplement this pathway. All membrane-localized enzymes are coloured dark green in the image. First, dihydroxyacetone phosphate (or glycerone phosphate) from glycolysis is used by the cytosolic enzyme glycerol-3-phosphate dehydrogenase [NAD(+)] to synthesize sn-glycerol 3-phosphate. Second, the mitochondrial outer membrane enzyme glycerol-3-phosphate acyltransferase esterifies an acyl-group to the sn-1 position of sn-glycerol 3-phosphate to form 1-acyl-sn-glycerol 3-phosphate (lysophosphatidic acid or LPA). Third, the enzyme 1-acyl-sn-glycerol-3-phosphate acyltransferase converts LPA into phosphatidic acid (PA or 1,2-diacyl-sn-glycerol 3-phosphate) by esterifying an acyl-group to the sn-2 position of the glycerol backbone. PA is then transferred to the inner mitochondrial membrane to continue cardiolipin synthesis. Fourth, magnesium-dependent phosphatidate cytidylyltransferase catalyzes the conversion of PA into CDP-diacylglycerol. Fifth, CDP-diacylglycerol--glycerol-3-phosphate 3-phosphatidyltransferase synthesizes phosphatidylglycerophosphate (PGP). Sixth, phosphatidylglycerophosphatase and protein-tyrosine phosphatase dephosphorylates PGP to form phosphatidylglycerol (PG). Last, cardiolipin synthase catalyzes the synthesis of cardiolipin by transferring a phosphatidyl group from a second CDP-diacylglycerol to PG. It requires a divalent metal cation cofactor.

References:
PMID 3027100, PMID 3755721, PMID 3015943, PMID 1721057, PMID 16682971, PMID 16141072